One subsystem of AGORA 1.03 Campylobacter lari RM2100, a genome-scale metabolic model of Campylobacter lari RM2100: 13 reactions and 13 genes.

- D-ribulose 5-phosphate(2-) → 3,4-dihydroxy-2-butanone 4-phosphate + Formate + H+ in the cytosol. 3,4-Dihydroxy-2-butanone-4-phosphate synthase (EC 4.1.99.12), encoded by 306263.1.peg.807.
- 4-(1-D-Ribitylamino)-5-aminouracil + 3,4-dihydroxy-2-butanone 4-phosphate → 6,7-Dimethyl-8-(1-D-ribityl)lumazine + 2 H2O + phosphate in the cytosol. riboflavin synthase (EC 2.5.1.78, 2.5.1.9), encoded by 306263.1.peg.741.
- 2 6,7-Dimethyl-8-(1-D-ribityl)lumazine → 4-(1-D-Ribitylamino)-5-aminouracil + Riboflavin in the cytosol. riboflavin synthase (EC 2.5.1.9), encoded by 306263.1.peg.130.
- H+ + NADH + Riboflavin → NAD+ + Reduced riboflavin in the cytosol. flavin reductase (NAD) (EC 1.5.1.36, 1.5.1.41), encoded by g.726.peg.1428.
- ATP + Riboflavin → ADP + FMN + H+ in the cytosol. Riboflavin Kinase (EC 2.7.1.26), encoded by 306263.1.peg.875.
- ATP + FMN + H+ → FAD + Diphosphate in the cytosol. FMN Adenylyltransferase (EC 2.7.7.2), encoded by 306263.1.peg.875.
- 4 Fe2+ + 4 H+ + O2 → 4 Fe3+ + 2 H2O in the cytosol. Ferroxidase (EC 1.16.3.1), encoded by g.726.peg.448.
- GTP + 3 H2O → 2,5-Diamino-6-hydroxy-4-(5-phosphoribosylamino)-pyrimidine + Formate + 2 H+ + Diphosphate in the cytosol. GTP cyclohydrolase II, encoded by g.726.peg.1312 or g.726.peg.3.
- 2,5-Diamino-6-hydroxy-4-(5-phosphoribosylamino)-pyrimidine + H2O + H+ → 5-Amino-6-(5-phosphoribosylamino)uracil + Ammonium in the cytosol. diaminohydroxyphosphoribosylaminopyrimidine deaminase, encoded by g.726.peg.563 and g.726.peg.563.
- 5-Amino-6-(5-phosphoribosylamino)uracil + H+ + NADPH → 5-Amino-6-(5-phosphoribitylamino)uracil + NADP+ in the cytosol. 5-amino-6-(5-phosphoribosylamino)uracil reductase (EC 1.1.1.193), encoded by 306263.1.peg.488.
- GTP + 3 H2O → 2,5-Diamino-6-(ribosylamino)-4-(3H)-pyrimidinone 5-phosphate + Formate + 2 H+ + Diphosphate in the cytosol. GTP cyclohydrolase II (25drapp) (EC 3.5.4.25), encoded by 306263.1.peg.100 or 306263.1.peg.807.
- 2,5-Diamino-6-(ribosylamino)-4-(3H)-pyrimidinone 5-phosphate + H2O + H+ → 5-Amino-6-(5-phosphoribosylamino)uracil + Ammonium in the cytosol. diaminohydroxyphosphoribosylaminopryrimidine deaminase (25drapp) (EC 3.5.4.26), encoded by 306263.1.peg.488 or 306263.1.peg.490.
- ATP + GTP → AMP + Guanosine 3-diphosphate 5-triphosphate + H+ in the cytosol. GTP diphosphokinase (EC 2.7.6.5), encoded by g.726.peg.1579.

Genes: 306263.1.peg.488, 306263.1.peg.807, g.726.peg.563, 306263.1.peg.490, g.726.peg.448, g.726.peg.1428, 306263.1.peg.875, g.726.peg.1312, g.726.peg.3, 306263.1.peg.100, g.726.peg.1579, 306263.1.peg.741, 306263.1.peg.130

Subsystem: Vitamin B2 metabolism